Thiamine metabolism in Arabidopsis thaliana
Subsystem of Model Exported from COBRA Toolbox (emilpaulitz/PCM), a genome-scale metabolic model of Arabidopsis thaliana. It holds 16 reactions and 8 genes.

reaction | equation | compartment | EC | gene rule | PMID
R07460: L-cysteine:[enzyme]-cysteine sulfurtransferase | Cysteine + [Enzyme]-cysteine <-> L-Alanine + [Enzyme]-S-sulfanylcysteine | chloroplast | 2.8.1.7 | LOC109819714 | -
FPAL_h: 2-Formamido-5-phospo-ribosyl acetamide cyclo-ligase | Adenosine 5-triphosphate + 5-phosphoribosyl-N-formyl glycineamidine -> Adenosine 5-diphosphate + Orthophosphate + H+, proton + 5-Aminoimidazole ribonucleotide | chloroplast | 6.3.3.1 | - | -
R03223: 2-methyl-4-amino-5-hydroxymethylpyrimidine-diphosphate:4-methyl-5-(2-phosphoethyl)-thiazole 2-methyl-4-aminopyridine-5-methenyltransferase | H+, proton + 4-Amino-5-hydroxymethyl-2-methylpyrimidine diphosphate + 4-Methyl-5-(2-phosphooxyethyl)thiazole -> Diphosphate, Pyrophosphate + Thiamin monophosphate | chloroplast | 2.5.1.3 | TH1 [At1g22940] | -
R10712: 2-methyl-4-amino-5-hydroxymethylpyrimidine-diphosphate:2-(2-carboxy-4-methylthiazol-5-yl)ethyl phosphate 2-methyl-4-aminopyrimidine-5-methenyltransferase | 4-Amino-5-hydroxymethyl-2-methylpyrimidine diphosphate + 2-(2-Carboxy-4-methylthiazol-5-yl)ethyl phosphate <-> CO2, carbon dioxide + Diphosphate, Pyrophosphate + H+, proton + Thiamin monophosphate | chloroplast | 2.5.1.3 | TH1 [At1g22940] | -
R03471: ATP:4-amino-5-hydroxymethyl-2-methylpyrimidine 5-phosphotransferase | Adenosine 5-triphosphate + H+, proton + 4-Amino-5-hydroxymethyl-2-methylpyrimidine -> Adenosine 5-diphosphate + 4-Amino-2-methyl-5-(phosphooxymethyl)pyrimidine | chloroplast | 2.7.1.49 | TH1 [At1g22940] | -
R04509: ATP:4-amino-2-methyl-5-phosphomethylpyrimidine phosphotransferase | Adenosine 5-triphosphate + 4-Amino-2-methyl-5-(phosphooxymethyl)pyrimidine -> Adenosine 5-diphosphate + 2 H+, proton + 4-Amino-5-hydroxymethyl-2-methylpyrimidine diphosphate | chloroplast | 2.7.4.7 | A0A0B2SKQ5 | -
R03472: 5-amino-1-(5-phospho-D-ribosyl)imidazole formate-lyase (decarboxylating, 4-amino-2-methyl-5-phosphomethylpyrimidine-forming) | S-Adenosylmethionine + 5-Aminoimidazole ribonucleotide <-> Formate + L-Methionine + H+, proton + 5'-Deoxyadenosine + 4-Amino-2-methyl-5-(phosphooxymethyl)pyrimidine + CO | chloroplast | 4.1.99.17 | THIC [At2g29630] | -
R10685: NAD+:glycine ADP-D-ribosyltransferase (dehydroalanine-producing) | NAD+ + Glycine + H+, proton + [Protein]-L-cysteine -> 3 H2O, water + ADP-5-ethyl-4-methylthiazole-2-carboxylate + Nicotinamide + [Protein]-dehydroalanine | chloroplast | 2.4.2.60 | THI1 [At5g54770] | -
R02135: thiamin monophosphate phosphohydrolase | H2O, water + Thiamin monophosphate -> Orthophosphate + Thiamine | chloroplast | 3.1.3.1, 3.1.3.100, 3.1.3.2 | - | -
R00619: ATP:thiamine diphosphotransferase | Adenosine 5-triphosphate + Thiamine -> Adenosine 5-monophosphate + ThPP, Thiamine pyrophosphate + H+, proton | chloroplast | 2.7.6.2 | GRMZM2G031461_T01.CDS | -
R10711 | H2O, water + ADP-5-ethyl-4-methylthiazole-2-carboxylate <-> Adenosine 5-monophosphate + 2 H+, proton + 2-(2-Carboxy-4-methylthiazol-5-yl)ethyl phosphate | chloroplast | - | THI1 [At5g54770] | -
protCysRec_h: unknown reaction; added to make thiamine phostphate biosynthesis possible | H+, proton + Hydrosulfide + [Protein]-dehydroalanine -> [Protein]-L-cysteine | chloroplast | - | - | -
R00615: thiamin diphosphate phosphohydrolase | H2O, water + ThPP, Thiamine pyrophosphate <-> Orthophosphate + H+, proton + Thiamin monophosphate | chloroplast | 3.6.1.15 | unknown gene | -
R00617: ATP:thiamin-phosphate phosphotransferase | Adenosine 5-triphosphate + Thiamin monophosphate -> Adenosine 5-diphosphate + ThPP, Thiamine pyrophosphate | chloroplast | 2.7.4.16 | unknown gene | -
R02133: thiamin hydrolase | H2O, water + Thiamine -> H+, proton + 4-Amino-5-hydroxymethyl-2-methylpyrimidine + 5-(2-Hydroxyethyl)-4-methylthiazole | chloroplast | 3.5.99.2 | unknown gene | -
R04448: ATP:4-methyl-5-(2-hydroxyethyl)thiazole 2-phosphotransferase | Adenosine 5-triphosphate + 5-(2-Hydroxyethyl)-4-methylthiazole -> Adenosine 5-diphosphate + H+, proton + 4-Methyl-5-(2-phosphooxyethyl)thiazole | chloroplast | 2.7.1.50 | GRMZM2G018375_T01.CDS or GRMZM2G018375_T02.CDS | -

Genes: LOC109819714, TH1, A0A0B2SKQ5, THIC, THI1, GRMZM2G031461_T01.CDS, GRMZM2G018375_T01.CDS, GRMZM2G018375_T02.CDS